aerobicrespiration--electrondonorIII in an organism or community that the file does not name
Subsystem of Core_model_1_0_0_alpha (Subasree514/Flux_Simulations), a genome-scale metabolic model of an organism or community that the file does not name. It holds 3 reactions.

- UBIQUINOL [mitochondrion innermembrane interacting with inter membrane space] + 2 Oxidized_Ferroproteins [mitochondrion] → 2 H+ [mitochondrion] + 2 Reduced_Ferroproteins [mitochondrion] + UBIQUINONE [mitochondrion innermembrane interacting with inter membrane space]. RXN-6883:NIL, no gene assigned.
- 4 H+ + 4 Reduced_Ferroproteins + OXYGEN-MOLECULE → 4 Oxidized_Ferroproteins + 2 H2O in the mitochondrion. RXN-6884:NIL, no gene assigned.
- 2 Oxidized_Ferroproteins [mitochondrion] + UBIQUINOL [mitochondrion innermembrane interacting with cristal space] → 2 H+ [mitochondrion] + 2 Reduced_Ferroproteins [mitochondrion] + UBIQUINONE [mitochondrion innermembrane interacting with cristal space]. RXN-6883:NIL, no gene assigned.